Reactions with no subsystem in Saccharomyces cerevisiae S288C
Subsystem of S. cerevisiae genome-scale model (biosustain/cameo), a genome-scale metabolic model of Saccharomyces cerevisiae S288C. It holds 3 reactions and 6 genes.

1. Aldose
   D-xylose_C5H10O5 → Xylitol_C5H12O5  (cytoplasm)
   Genes: GRE3 [YHR104W]

2. glutathione oxidoreductase
   NADPH_C21H30N7O17P3 + oxidized glutathione_C20H32N6O12S2 → NADP(+)_C21H28N7O17P3 + 2 Reduced glutathione_C10H17N3O6S  (cytoplasm)
   Genes: GRX1 [YCL035C] or GRX3 [YDR098C] or GRX4 [YER174C] or GRX5 [YPL059W]

3. cytochrome b5
   NADH_C21H29N7O14P2 + 2 ferricytochrome b5 → NAD(+)_C21H27N7O14P2 + 2 ferrocytochrome b5  (cytoplasm)
   Genes: PGA3 [YML125C]

Genes: GRE3, GRX1, GRX3, GRX4, GRX5, PGA3